Cardiolipin Biosynthesis CL(a-15:0/21:0/22:0/22:0) (SMP0338864)

Organism: Mus musculus
Category: Metabolite Pathway / Metabolic

Summary
Cardiolipin (CL) is an important component of the inner mitochondrial membrane where it constitutes about 20% of the total lipid composition. It is essential for the optimal function of numerous enzymes that are involved in mitochondrial energy metabolism (Wikipedia). Cardiolipin biosynthesis occurs mainly in the mitochondria, but there also exists an alternative synthesis route for CDP-diacylglycerol that takes place in the endoplasmic reticulum. This second route may supplement this pathway. All membrane-localized enzymes are coloured dark green in the image. First, dihydroxyacetone phosphate (or glycerone phosphate) from glycolysis is used by the cytosolic enzyme glycerol-3-phosphate dehydrogenase [NAD(+)] to synthesize sn-glycerol 3-phosphate. Second, the mitochondrial outer membrane enzyme glycerol-3-phosphate acyltransferase esterifies an acyl-group to the sn-1 position of sn-glycerol 3-phosphate to form 1-acyl-sn-glycerol 3-phosphate (lysophosphatidic acid or LPA). Third, the enzyme 1-acyl-sn-glycerol-3-phosphate acyltransferase converts LPA into phosphatidic acid (PA or 1,2-diacyl-sn-glycerol 3-phosphate) by esterifying an acyl-group to the sn-2 position of the glycerol backbone. PA is then transferred to the inner mitochondrial membrane to continue cardiolipin synthesis. Fourth, magnesium-dependent phosphatidate cytidylyltransferase catalyzes the conversion of PA into CDP-diacylglycerol. Fifth, CDP-diacylglycerol--glycerol-3-phosphate 3-phosphatidyltransferase synthesizes phosphatidylglycerophosphate (PGP). Sixth, phosphatidylglycerophosphatase and protein-tyrosine phosphatase dephosphorylates PGP to form phosphatidylglycerol (PG). Last, cardiolipin synthase catalyzes the synthesis of cardiolipin by transferring a phosphatidyl group from a second CDP-diacylglycerol to PG. It requires a divalent metal cation cofactor.

References
PMID 3027100, PMID 3755721, PMID 3015943, PMID 1721057, PMID 16682971, PMID 16141072